A KEGG organism pathway
Organism: Vibrio sp. STUT-A16 (Prokaryotes > Bacteria > other Gammaproteobacteria > Vibrio)
Genes are placed on KEGG's reference pathway by orthology. The organism may not use every step.
Only part of this genome's gene assignments is listed here.

## Reactions
* 2,5-Dichloro-carboxymethylenebut-2-en-4-olide => 2,5-Dichloro-4-oxohex-2-enedioate. 2,5-Dichloro-carboxymethylenebut-2-en-4-olide + H2O <=> 2,5-Dichloro-4-oxohex-2-enedioate (R06835, EC 3.1.1.45). Catalysed by carboxymethylenebutenolidase: VspSTUT16_46490.
* cis-2-Chloro-4-carboxymethylenebut-2-en-1,4-olide => 2-Chloromaleylacetate. cis-2-Chloro-4-carboxymethylenebut-2-en-1,4-olide + H2O <=> 2-Chloromaleylacetate (R05511, EC 3.1.1.45). Catalysed by carboxymethylenebutenolidase: VspSTUT16_46490.
* trans-4-Carboxymethylenebut-2-en-4-olide => 2-Maleylacetate. trans-4-Carboxymethylenebut-2-en-4-olide + H2O <=> 2-Maleylacetate (R06838, EC 3.1.1.45). Catalysed by carboxymethylenebutenolidase: VspSTUT16_46490.
* cis-4-Carboxymethylenebut-2-en-4-olide => 2-Maleylacetate. cis-4-Carboxymethylenebut-2-en-4-olide + H2O <=> 2-Maleylacetate (R03893, EC 3.1.1.45). Catalysed by carboxymethylenebutenolidase: VspSTUT16_46490.
* Protoanemonin => cis-Acetylacrylate. Protoanemonin + H2O <=> cis-Acetylacrylate (R05510, EC 3.1.1.45). Catalysed by carboxymethylenebutenolidase: VspSTUT16_46490.
* 2,3,5-Trichlorodienelactone => 2,3,5-Trichloromaleylacetate. 2,3,5-Trichlorodienelactone + H2O <=> 2,3,5-Trichloromaleylacetate (R09136, EC 3.1.1.45). Catalysed by carboxymethylenebutenolidase: VspSTUT16_46490.

The pathway described above: Chlorocyclohexane and chlorobenzene degradation - Vibrio sp. STUT-A16
KEGG pathway vis00361
Class: Metabolism > Xenobiotics biodegradation and metabolism
